# Bacterial chemotaxis - Rhizobium sp. WYJ-E13
KEGG pathway rhiw02030
Organism: Rhizobium sp. WYJ-E13 (Prokaryotes > Bacteria > Alphaproteobacteria > Rhizobium)
Projected from a reference pathway through KEGG orthologs, so not all of it need apply to this organism.
Class: Cellular Processes > Cell motility

Interactions and regulation (reference wiring, genes placed by orthology):
  KQ933_01225 [cheA]/KQ933_16335 [cheA] activates cheY1 group (cheY1, KQ933_01245 [cheY], KQ933_14905 [cheY], KQ933_16340 [cheY]) and cheB/KQ933_16295 [cheB]/KQ933_30790 [cheB] by phosphorylation.
  cheB/KQ933_16295 [cheB]/KQ933_30790 [cheB] activates and inhibits KQ933_00265 [mcp] group (KQ933_00265 [mcp], KQ933_00280 [mcp], KQ933_00390 [mcp], KQ933_00800 [mcp], KQ933_01210 [mcp], KQ933_01575 [mcp], KQ933_01580 [mcp], KQ933_02310 [mcp], KQ933_02315 [mcp], KQ933_02420 [mcp], KQ933_03560 [mcp], KQ933_09050 [mcp], KQ933_09665 [mcp], KQ933_12575 [mcp], KQ933_16070 [mcp], KQ933_16310 [mcp], KQ933_16315 [mcp], KQ933_16320 [mcp], KQ933_16325 [mcp], KQ933_23115 [mcp], KQ933_23315 [mcp], KQ933_23715 [mcp], KQ933_24970 [mcp], KQ933_30350 [mcp]) by demethylation.
  KQ933_00265 [mcp] group activates the complex of KQ933_01230 [cheW] group (KQ933_01230 [cheW], KQ933_12580 [cheW], KQ933_16305 [cheW], KQ933_16330 [cheW], KQ933_18100 [cheW]) + KQ933_01225 [cheA]/KQ933_16335 [cheA].
  cheY1 group acts indirectly on the complex of fliN + KQ933_01295 [fliM] + fliG.
  The complex of fliN + KQ933_01295 [fliM] + fliG acts indirectly on the complex of motA + KQ933_01400 [motB].
  cheD activates KQ933_00265 [mcp] group.
  cheR/KQ933_16300 [cheR]/KQ933_30795 [cheR] activates and inhibits KQ933_00265 [mcp] group by methylation.
  fliN inhibits cheY1 group by dephosphorylation.
  D-Ribose activates KQ933_00620 [rbsB] group (KQ933_00620 [rbsB], KQ933_17040 [rbsB], KQ933_17540 [rbsB], KQ933_23405 [rbsB], KQ933_23855 [rbsB], KQ933_24810 [rbsB], KQ933_28185 [rbsB], KQ933_29470 [rbsB], KQ933_30190 [rbsB], KQ933_30555 [rbsB], KQ933_33185 [rbsB]).
  Dipeptide activates KQ933_01695 [dppA].

Genes:
  KQ933_00265: HAMP domain-containing protein [K03406]
  KQ933_00280: globin-coupled sensor protein [K03406]
  KQ933_00390: HAMP domain-containing protein [K03406]
  KQ933_00800: HAMP domain-containing protein [K03406]
  KQ933_01210: globin-coupled sensor protein [K03406]
  KQ933_01575: HAMP domain-containing protein [K03406]
  KQ933_01580: Cache 3/Cache 2 fusion domain-containing protein [K03406]
  KQ933_02310: cache domain-containing protein [K03406]
  KQ933_02315: cache domain-containing protein [K03406]
  KQ933_02420: methyl-accepting chemotaxis protein [K03406]
  KQ933_03560: methyl-accepting chemotaxis protein [K03406]
  KQ933_09050: methyl-accepting chemotaxis protein [K03406]
  KQ933_09665: HAMP domain-containing methyl-accepting chemotaxis protein [K03406]
  KQ933_12575: HAMP domain-containing protein [K03406]
  KQ933_16070: methyl-accepting chemotaxis protein [K03406]
  KQ933_16310: MCP four helix bundle domain-containing protein [K03406]
  KQ933_16315: HAMP domain-containing protein [K03406]
  KQ933_16320: HAMP domain-containing protein [K03406]
  KQ933_16325: MCP four helix bundle domain-containing protein [K03406]
  KQ933_23115: methyl-accepting chemotaxis protein [K03406]
  KQ933_23315: PAS domain-containing methyl-accepting chemotaxis protein [K03406]
  KQ933_23715: PAS domain-containing protein [K03406]
  KQ933_24970: methyl-accepting chemotaxis protein [K03406]
  KQ933_30350: CHASE3 domain-containing protein [K03406]
  KQ933_00620: ABC transporter substrate-binding protein [K10439]
  KQ933_17040: substrate-binding domain-containing protein [K10439]
  KQ933_17540: substrate-binding domain-containing protein [K10439]
  KQ933_23405: ABC transporter substrate-binding protein [K10439]
  KQ933_23855: substrate-binding domain-containing protein [K10439]
  KQ933_24810: ABC transporter substrate-binding protein [K10439]
  KQ933_28185: sugar ABC transporter substrate-binding protein [K10439]
  KQ933_29470: substrate-binding domain-containing protein [K10439]
  KQ933_30190: sugar ABC transporter substrate-binding protein [K10439]
  KQ933_30555: sugar-binding protein [K10439]
  KQ933_33185: sugar ABC transporter substrate-binding protein [K10439]
  KQ933_01695: ABC transporter substrate-binding protein [K12368]
  KQ933_01225: chemotaxis protein CheA [K03407; EC 2.7.13.3]
  KQ933_16335: chemotaxis protein CheA [K03407; EC 2.7.13.3]
  KQ933_01230: chemotaxis protein CheW [K03408]
  KQ933_12580: chemotaxis protein CheW [K03408]
  KQ933_16305: chemotaxis protein CheW [K03408]
  KQ933_16330: chemotaxis protein CheW [K03408]
  KQ933_18100: chemotaxis protein CheW [K03408]
  cheY1 (KQ933_01220): (GenBank) chemotaxis response regulator CheY1 [K03413]
  KQ933_01245: response regulator [K03413]
  KQ933_14905: response regulator [K03413]
  KQ933_16340: response regulator [K03413]
  cheB (KQ933_01240): (GenBank) protein-glutamate O-methylesterase CheB [K03412; EC 3.1.1.61, 3.5.1.44]
  KQ933_16295: chemotaxis response regulator protein-glutamate methylesterase [K03412; EC 3.1.1.61, 3.5.1.44]
  KQ933_30790: chemotaxis protein CheB [K03412; EC 3.1.1.61, 3.5.1.44]
  cheD (KQ933_01250): (GenBank) chemoreceptor glutamine deamidase CheD [K03411; EC 3.5.1.44]
  cheR (KQ933_01235): (GenBank) protein-glutamate O-methylesterase CheR [K00575; EC 2.1.1.80]
  KQ933_16300: chemotaxis protein CheR [K00575; EC 2.1.1.80]
  KQ933_30795: protein-glutamate O-methyltransferase CheR [K00575; EC 2.1.1.80]
  fliG (KQ933_01285): (GenBank) flagellar motor switch protein FliG [K02410]
  KQ933_01295: FliM/FliN family flagellar motor switch protein [K02416]
  fliN (KQ933_01290): (GenBank) flagellar motor switch protein FliN [K02417]
  motA (KQ933_01300): (GenBank) flagellar motor stator protein MotA [K02556]
  KQ933_01400: MotB family protein [K02557]
